ec042 (PaulineGHG/aucomana): NAD salvage pathway II (PNC IV cycle)
Organism: an organism or community that the file does not name
4 reactions and 3 genes.

reaction | equation | compartment | EC | gene rule | PMID
NADH pyrophosphatase | NAD+ + H2O → AMP + β-nicotinamide D-ribonucleotide + 2 H+ | cytosol | - | EC042_4363 | -
nicotinate-nucleotide adenylyltransferase | β-nicotinate D-ribonucleotide + ATP + H+ → nicotinate adenine dinucleotide + diphosphate | cytosol | - | EC042_0674 | -
NH3-dependent NAD(+) synthetase | ATP + L-glutamine + nicotinate adenine dinucleotide + H2O → H+ + L-glutamate + AMP + diphosphate + NAD+ | cytosol | - | EC042_1905 | -
NH3-dependent NAD(+) synthetase | nicotinate adenine dinucleotide + ammonium + ATP → H+ + AMP + diphosphate + NAD+ | cytosol | - | EC042_1905 | -

Genes: EC042_1905, EC042_4363, EC042_0674